One subsystem of AGORA2 Neisseria flavescens SK114, a genome-scale metabolic model of Neisseria flavescens SK114, version 2.01: 5 reactions and 4 genes.
Reactions are grouped by the subsystem they have in other AGORA2 strains.

1. acyl-CoA dehydrogenase (butanoyl-CoA), EC 1.3.8.1
   crotonoyl-CoA(4-) + proton + Nicotinamide adenine dinucleotide - reduced <-> Butanoyl-CoA + Nicotinamide adenine dinucleotide  (cytoplasm)
   Genes: g.2606.peg.234

2. R R butanediol dehydrogenase, EC 1.1.1.4
   R R 2 3 Butanediol + Nicotinamide adenine dinucleotide <-> (R)-Acetoin + proton + Nicotinamide adenine dinucleotide - reduced  (cytoplasm)
   Genes: g.2606.peg.447

3. (S,S)-Butane-2,3-diol:NAD+ oxidoreductase, EC 1.1.1.76
   (S,S)-2,3-Butanediol + Nicotinamide adenine dinucleotide <-> (S)-Acetoin + proton + Nicotinamide adenine dinucleotide - reduced  (cytoplasm)
   Genes: g.2606.peg.447

4. succinate-semialdehyde dehydrogenase (NAD), reversible, EC 1.2.1.16, 1.2.1.24
   Water + Nicotinamide adenine dinucleotide + Succinic semialdehyde <-> 2 proton + Nicotinamide adenine dinucleotide - reduced + Succinate  (cytoplasm)
   Genes: g.2606.peg.491

5. succinate-semialdehyde dehydrogenase (NADP), reversible, EC 1.2.1.16
   Water + Nicotinamide adenine dinucleotide phosphate + Succinic semialdehyde <-> 2 proton + Nicotinamide adenine dinucleotide phosphate - reduced + Succinate  (cytoplasm)
   Genes: g.2606.peg.491 or g.2606.peg.344

Subsystem: Butanoate metabolism